A KEGG organism pathway
Organism: Cyprinus carpio (common carp) (Eukaryotes > Animals > Fishes > Cypriniformes) (part 1 of 3)
Derived from the reference map by orthology, which does not show that the pathway is active here.

Reaction sequence 1
(1) Glycine <=> 5-Aminolevulinate. Succinyl-CoA + Glycine <=> 5-Aminolevulinate + CoA + CO2 (R00830, EC 2.3.1.37). Catalysed by 5-aminolevulinate synthase: alas2 (109061931), 109099039, alas1 (109099040).
(2) 5-Aminolevulinate <=> Porphobilinogen. 2 5-Aminolevulinate <=> Porphobilinogen + 2 H2O (R00036, EC 4.2.1.24). Catalysed by porphobilinogen synthase: 109088460, alad (109088512).
(3) Porphobilinogen <=> Hydroxymethylbilane. 4 Porphobilinogen + H2O <=> Hydroxymethylbilane + 4 Ammonia (R00084, EC 2.5.1.61). Catalysed by hydroxymethylbilane synthase: hmbsb (109075114), hmbsa (109090089), 109103214.
(4) Hydroxymethylbilane <=> Uroporphyrinogen III. Hydroxymethylbilane <=> Uroporphyrinogen III + H2O (R03165, EC 4.2.1.75). Catalysed by uroporphyrinogen-III synthase: uros (109076139).
(5) Uroporphyrinogen III <=> Coproporphyrinogen III. Uroporphyrinogen III <=> Coproporphyrinogen III + 4 CO2 (R03197, EC 4.1.1.37). Catalysed by uroporphyrinogen decarboxylase: urod (109067003), 109067006, 122136200.
(6) Coproporphyrinogen III <=> Protoporphyrinogen IX. Coproporphyrinogen III + Oxygen <=> Protoporphyrinogen IX + 2 CO2 + 2 H2O (R03220, EC 1.3.3.3). Catalysed by coproporphyrinogen III oxidase: 109072350, cpox (109072351), 109085797.
(7) Protoporphyrinogen IX <=> Protoporphyrin. Protoporphyrinogen IX + 3 Oxygen <=> Protoporphyrin + 3 Hydrogen peroxide (R03222, EC 1.3.3.4). Catalysed by protoporphyrinogen/coproporphyrinogen III oxidase: ppox (109057917), ppox (122140028).
(8) Protoporphyrin <=> Heme. Protoporphyrin + Fe2+ <=> Heme + 2 H+ (R00310, EC 4.98.1.1). Catalysed by protoporphyrin/coproporphyrin ferrochelatase: fech (109046246), 122149259.

Reaction sequence 2
(1) Acetyl-CoA <=> Acetoacetyl-CoA. 2 Acetyl-CoA <=> CoA + Acetoacetyl-CoA (R00238, EC 2.3.1.16, 2.3.1.9). Catalysed by acetyl-CoA C-acetyltransferase: 122138745, acat1 (122138747), acat2 (122140993), 122148990; acetyl-CoA acyltransferase 2: acaa2 (109103995); acetyl-CoA acyltransferase: 109113064, 109113070; acetyl-CoA acyltransferase 1: 109079266.
(2) Acetoacetyl-CoA + Acetyl-CoA <=> (S)-3-Hydroxy-3-methylglutaryl-CoA. (S)-3-Hydroxy-3-methylglutaryl-CoA + CoA <=> Acetyl-CoA + H2O + Acetoacetyl-CoA (R01978, EC 2.3.3.10). Catalysed by hydroxymethylglutaryl-CoA synthase: hmgcs1 (109081317).
(3) (S)-3-Hydroxy-3-methylglutaryl-CoA <=> (R)-Mevalonate. (R)-Mevalonate + CoA + 2 NADP+ <=> (S)-3-Hydroxy-3-methylglutaryl-CoA + 2 NADPH + 2 H+ (R02082, EC 1.1.1.34). Catalysed by hydroxymethylglutaryl-CoA reductase (NADPH): 109055857, 109056491, 109067925, 109070312.
(4) (R)-Mevalonate <=> (R)-5-Phosphomevalonate. ATP + (R)-Mevalonate <=> ADP + (R)-5-Phosphomevalonate (R02245, EC 2.7.1.36). Catalysed by mevalonate kinase: mvk (109093484), 122145116.
(5) (R)-5-Phosphomevalonate <=> (R)-5-Diphosphomevalonate. ATP + (R)-5-Phosphomevalonate <=> ADP + (R)-5-Diphosphomevalonate (R03245, EC 2.7.4.2). Catalysed by phosphomevalonate kinase: pmvk (109105653), 109105854.
(6) (R)-5-Diphosphomevalonate <=> Isopentenyl diphosphate. ATP + (R)-5-Diphosphomevalonate <=> ADP + Orthophosphate + Isopentenyl diphosphate + CO2 (R01121, EC 4.1.1.33). Catalysed by diphosphomevalonate decarboxylase: mvda (122148572).
(7) Isopentenyl diphosphate <=> Dimethylallyl diphosphate (R01123, EC 5.3.3.2). Catalysed by isopentenyl-diphosphate Delta-isomerase: 109049368.

Reaction sequence 3
(1) Dimethylallyl diphosphate + Isopentenyl diphosphate <=> Geranyl diphosphate. Dimethylallyl diphosphate + Isopentenyl diphosphate <=> Diphosphate + Geranyl diphosphate (R01658, EC 2.5.1.1). Catalysed by farnesyl diphosphate synthase: 109075297, fdps (109075360); geranylgeranyl diphosphate synthase, type III: ggps1 (109105124), ggps1 (109111450).
(2) Geranyl diphosphate + Isopentenyl diphosphate <=> trans,trans-Farnesyl diphosphate. Geranyl diphosphate + Isopentenyl diphosphate <=> Diphosphate + trans,trans-Farnesyl diphosphate (R02003, EC 2.5.1.10). Catalysed by farnesyl diphosphate synthase: 109075297, fdps; geranylgeranyl diphosphate synthase, type III: ggps1.
(3) trans,trans-Farnesyl diphosphate + Isopentenyl diphosphate <=> Geranylgeranyl diphosphate. trans,trans-Farnesyl diphosphate + Isopentenyl diphosphate <=> Diphosphate + Geranylgeranyl diphosphate (R02061, EC 2.5.1.29). Catalysed by geranylgeranyl diphosphate synthase, type III: ggps1.

Reaction sequence 4 (genes listed for only part of it)
(1) trans,trans-Farnesyl diphosphate <=> Presqualene diphosphate. 2 trans,trans-Farnesyl diphosphate <=> Diphosphate + Presqualene diphosphate (R00702, EC 2.5.1.21). Catalysed by farnesyl-diphosphate farnesyltransferase: 109065757, 109065791.
(2) Presqualene diphosphate <=> Squalene. Presqualene diphosphate + NADPH + H+ <=> Diphosphate + Squalene + NADP+ (R02872, EC 2.5.1.21). Catalysed by farnesyl-diphosphate farnesyltransferase: 109065757, 109065791.
(3) Squalene <=> (S)-2,3-Epoxysqualene. Squalene + Oxygen + [Reduced NADPH---hemoprotein reductase] <=> (S)-2,3-Epoxysqualene + [Oxidized NADPH---hemoprotein reductase] + H2O (R02874, EC 1.14.14.17). Catalysed by squalene monooxygenase: sqlea (109055982), 109056009.
(4) (S)-2,3-Epoxysqualene <=> Lanosterol (R03199, EC 5.4.99.7). Catalysed by lanosterol synthase: lss (109088812).
(5) Lanosterol <=> 4,4-Dimethyl-5alpha-cholesta-8,14,24-trien-3beta-ol. Lanosterol + 3 [Reduced NADPH---hemoprotein reductase] + 3 Oxygen <=> 4,4-Dimethyl-5alpha-cholesta-8,14,24-trien-3beta-ol + Formate + 3 [Oxidized NADPH---hemoprotein reductase] + 4 H2O (R05640, EC 1.14.14.154). Catalysed by sterol 14alpha-demethylase: cyp51a1 (109111832).
(6) 4,4-Dimethyl-5alpha-cholesta-8,14,24-trien-3beta-ol <=> 14-Demethyllanosterol. 14-Demethyllanosterol + NADP+ <=> 4,4-Dimethyl-5alpha-cholesta-8,14,24-trien-3beta-ol + NADPH + H+ (R05639, EC 1.3.1.70). Catalysed by Delta14-sterol reductase: tm7sf2 (109097963), 109097984; Delta14-sterol reductase (lamin-B receptor): lbr (109080244), 109109386.
(7) 14-Demethyllanosterol <=> 4alpha-Methylzymosterol-4-carboxylate. 14-Demethyllanosterol + 6 Ferrocytochrome b5 + 3 Oxygen + 6 H+ <=> 4alpha-Methylzymosterol-4-carboxylate + 6 Ferricytochrome b5 + 4 H2O (R07509, EC 1.14.18.9). Catalysed by methylsterol monooxygenase: 109046545, 109046546.
(8) 4alpha-Methylzymosterol-4-carboxylate <=> 3-Keto-4-methylzymosterol. 4alpha-Methylzymosterol-4-carboxylate + NADP+ <=> 3-Keto-4-methylzymosterol + NADPH + H+ + CO2 (R07494, EC 1.1.1.170). Catalysed by sterol-4alpha-carboxylate 3-dehydrogenase (decarboxylating): 109059120, 109102549.
(9) 3-Keto-4-methylzymosterol <=> 4alpha-Methylzymosterol. 3-Keto-4-methylzymosterol + NADPH + H+ <=> 4alpha-Methylzymosterol + NADP+ (R07495, EC 1.1.1.270). Catalysed by 17beta-estradiol 17-dehydrogenase / 3beta-hydroxysteroid 3-dehydrogenase: hsd17b7 (109091408).
(10) 4alpha-Methylzymosterol <=> 4alpha-Carboxy-5alpha-cholesta-8,24-dien-3beta-ol. 4alpha-Methylzymosterol + 6 Ferrocytochrome b5 + 3 Oxygen + 6 H+ <=> 4alpha-Carboxy-5alpha-cholesta-8,24-dien-3beta-ol + 6 Ferricytochrome b5 + 4 H2O (R12403, EC 1.14.18.9). Catalysed by methylsterol monooxygenase: 109046545, 109046546.
(11) 4alpha-Carboxy-5alpha-cholesta-8,24-dien-3beta-ol <=> Zymosterone. 4alpha-Carboxy-5alpha-cholesta-8,24-dien-3beta-ol + NADP+ <=> Zymosterone + NADPH + H+ + CO2 (R12404, EC 1.1.1.170). Catalysed by sterol-4alpha-carboxylate 3-dehydrogenase (decarboxylating): 109059120, 109102549.
(12) Zymosterone <=> Zymosterol. Zymosterone + NADPH + H+ <=> Zymosterol + NADP+ (R12405, EC 1.1.1.270). Catalysed by 17beta-estradiol 17-dehydrogenase / 3beta-hydroxysteroid 3-dehydrogenase: hsd17b7.
(13) Zymosterol <=> Fecosterol. Reaction R04427. No gene is listed for this step.
(14) Fecosterol => Episterol. Reaction R07497. No gene is listed for this step.
(15) Episterol <=> 5-Dehydroepisterol. Episterol + 2 Ferrocytochrome b5 + Oxygen + 2 H+ <=> 5-Dehydroepisterol + 2 Ferricytochrome b5 + 2 H2O (R07491, EC 1.14.19.20). Catalysed by Delta7-sterol 5-desaturase: sc5d (109105967), 109111460.
(16) 5-Dehydroepisterol <=> Ergosta-5,7,22,24(28)-tetraen-3beta-ol. Reaction R07506. No gene is listed for this step.
(17) Ergosta-5,7,22,24(28)-tetraen-3beta-ol <=> Ergosterol. Reaction R05641. No gene is listed for this step.
(18) Ergosterol => Vitamin D2. Ergosterol + hn <=> Vitamin D2 (R03677). Non-enzymatic.

Reaction sequence 5 (genes listed for only part of it)
(1) D-Ribulose 1,5-bisphosphate <=> 2-Phosphoglycolate + 3-Phospho-D-glycerate. Reaction R03140. No gene is listed for this step.
(2) 2-Phosphoglycolate <=> Glycolate. 2-Phosphoglycolate + H2O <=> Glycolate + Orthophosphate (R01334, EC 3.1.3.18). Catalysed by phosphoglycolate phosphatase: 122139206, 122146987.
(3) Glycolate + Oxygen <=> Glyoxylate + Hydrogen peroxide (R00475, EC 1.1.3.15). Catalysed by (S)-2-hydroxy-acid oxidase: hao1 (109052553), hao2 (122138499), 122146102.
(4) Hydrogen peroxide <=> Oxygen. 2 Hydrogen peroxide <=> Oxygen + 2 H2O (R00009, EC 1.11.1.6). Catalysed by catalase: 109050889, 109050890.
(5) From the product of step 3: Glyoxylate + L-Glutamate <=> 2-Oxoglutarate + Glycine. Glycine + 2-Oxoglutarate <=> Glyoxylate + L-Glutamate (R00372, EC 2.6.1.44). Catalysed by alanine-glyoxylate transaminase / (R)-3-amino-2-methylpropionate-pyruvate transaminase: agxt2 (109069820); alanine-glyoxylate transaminase / serine-glyoxylate transaminase / serine-pyruvate transaminase: 109064890, agxtb (109064899), 109065221, agxta (109109756).
Alternative to step 5: Glyoxylate => Glycine. L-Alanine + Glyoxylate <=> Pyruvate + Glycine (R00369, EC 2.6.1.44). Catalysed by alanine-glyoxylate transaminase / (R)-3-amino-2-methylpropionate-pyruvate transaminase: agxt2; alanine-glyoxylate transaminase / serine-glyoxylate transaminase / serine-pyruvate transaminase: 109064890, agxtb, 109065221, agxta.
(6) Glycine <=> L-Serine. 5,10-Methylenetetrahydrofolate + Glycine + H2O <=> Tetrahydrofolate + L-Serine (R00945, EC 2.1.2.1). Catalysed by glycine hydroxymethyltransferase: 109051580, 109113413, 122136526.
(7) L-Serine + Glyoxylate <=> Hydroxypyruvate + Glycine (R00588, EC 2.6.1.45). Catalysed by alanine-glyoxylate transaminase / serine-glyoxylate transaminase / serine-pyruvate transaminase: 109064890, agxtb, 109065221, agxta.
(8) Hydroxypyruvate <=> D-Glycerate. D-Glycerate + NAD+ <=> Hydroxypyruvate + NADH + H+ (R01388, EC 1.1.1.81). Catalysed by glyoxylate/hydroxypyruvate reductase: grhpr (109086669), 122135828, 122139672, 122148703. Alternatively: D-Glycerate + NADP+ <=> Hydroxypyruvate + NADPH + H+ (R01392, EC 1.1.1.79, 1.1.1.81). Catalysed by glyoxylate/hydroxypyruvate reductase: grhpr, 122135828, 122139672, 122148703.
(9) D-Glycerate <=> 3-Phospho-D-glycerate. Reaction R01514. No gene is listed for this step.
(10) From the product of step 7: Glycine <=> Ammonia. Glycine + Tetrahydrofolate + NAD+ <=> 5,10-Methylenetetrahydrofolate + Ammonia + CO2 + NADH + H+ (R01221, EC 1.4.1.27). Catalysed by glycine cleavage system P protein (glycine dehydrogenase): 109062881, gldc (109110447); dihydrolipoyl dehydrogenase: 109068193, dldh (109079692); glycine cleavage system T protein (aminomethyltransferase): 109094921, 109110595; glycine cleavage system H protein: 109088742, 109097556, gcshb (109109261), 122148610.

Reaction sequence 6 (genes listed for only part of it)
(1) Ammonia <=> L-Glutamine. ATP + L-Glutamate + Ammonia <=> ADP + Orthophosphate + L-Glutamine (R00253, EC 6.3.1.2). Catalysed by glutamine synthetase: 109046284, 109056015, 109069865, 109074426, glula (109080911), 109106083, 122144817, glulb (122145299), 122149284.
(2) L-Glutamine <=> Carbamoyl phosphate. 2 ATP + L-Glutamine + HCO3- + H2O <=> 2 ADP + Orthophosphate + L-Glutamate + Carbamoyl phosphate (R00575, EC 6.3.5.5). Catalysed by carbamoyl-phosphate synthase / aspartate carbamoyltransferase / dihydroorotase: 109054368, 122134577.
(3) Carbamoyl phosphate <=> L-Citrulline. Carbamoyl phosphate + L-Ornithine <=> Orthophosphate + L-Citrulline (R01398, EC 2.1.3.3). Catalysed by ornithine carbamoyltransferase: otc (122146241).
(4) L-Citrulline <=> N-(L-Arginino)succinate. ATP + L-Citrulline + L-Aspartate <=> AMP + Diphosphate + N-(L-Arginino)succinate (R01954, EC 6.3.4.5). Catalysed by argininosuccinate synthase: 109044932, ass1 (109070501).
(5) N-(L-Arginino)succinate <=> L-Arginine. N-(L-Arginino)succinate <=> Fumarate + L-Arginine (R01086, EC 4.3.2.1). Catalysed by argininosuccinate lyase: asl (109045545), asl (109067765).
(6) L-Arginine <=> CO2 + Ammonia. Reaction R13308. No gene is listed for this step.

Reaction sequence 7 (genes listed for only part of it)
(1) Acetyl-CoA + Oxaloacetate <=> Citrate. Citrate + CoA <=> Acetyl-CoA + H2O + Oxaloacetate (R00351, EC 2.3.3.1). Catalysed by citrate synthase: 109048128, cs (109048132).
(2) Citrate <=> cis-Aconitate. Citrate <=> cis-Aconitate + H2O (R01325, EC 4.2.1.3). Catalysed by aconitate hydratase: aco2 (109048926), aco1 (109091325), 122133908.
(3) cis-Aconitate <=> Isocitrate. Isocitrate <=> cis-Aconitate + H2O (R01900, EC 4.2.1.3). Catalysed by aconitate hydratase: aco2, aco1, 122133908.
(4) Isocitrate <=> Glyoxylate. Reaction R00479. No gene is listed for this step.
(5) Acetyl-CoA + Glyoxylate => (S)-Malate. Reaction R00472 or R00473 then R10612. No gene is listed for this step.
(6) (S)-Malate <=> Oxaloacetate. (S)-Malate + NAD+ <=> Oxaloacetate + NADH + H+ (R00342, EC 1.1.1.37). Catalysed by malate dehydrogenase: mdh1aa (109106374), mdh1ab (109108013), 109108490; malate dehydrogenase: mdh2 (109088175), 109088184, 122134115.

Further reactions
Obtusifoliol <=> 4alpha-Methyl-5alpha-ergosta-8,14,24(28)-trien-3beta-ol. Obtusifoliol + 3 [Reduced NADPH---hemoprotein reductase] + 3 Oxygen <=> 4alpha-Methyl-5alpha-ergosta-8,14,24(28)-trien-3beta-ol + Formate + 3 [Oxidized NADPH---hemoprotein reductase] + 4 H2O (R05731, EC 1.14.14.154). Catalysed by sterol 14alpha-demethylase: cyp51a1.
4alpha-Methyl-5alpha-ergosta-8,14,24(28)-trien-3beta-ol <=> 4alpha-Methylfecosterol. 4alpha-Methyl-5alpha-ergosta-8,14,24(28)-trien-3beta-ol + NADPH + H+ <=> 4alpha-Methylfecosterol + NADP+ (R07483, EC 1.3.1.70). Catalysed by Delta14-sterol reductase: tm7sf2, 109097984.
4alpha-Methylfecosterol <=> 24-Methylenelophenol (R07484, EC 5.3.3.5). Catalysed by cholestenol Delta-isomerase: 109110935, 109111057.
Delta7-Avenasterol <=> 5-Dehydroavenasterol. Delta7-Avenasterol + 2 Ferrocytochrome b5 + Oxygen + 2 H+ <=> 5-Dehydroavenasterol + 2 Ferricytochrome b5 + 2 H2O (R07486, EC 1.14.19.20). Catalysed by Delta7-sterol 5-desaturase: sc5d, 109111460.
5-Dehydroavenasterol <=> Isofucosterol (R07487, EC 1.3.1.21). Catalysed by 7-dehydrocholesterol reductase: 109103437, 109103439.
Isofucosterol <=> beta-Sitosterol. Isofucosterol + NADPH + H+ <=> beta-Sitosterol + NADP+ (R07488, EC 1.3.1.-). Catalysed by Delta24-sterol reductase: 109050207, 109056147.
5-Dehydroepisterol <=> 24-Methylenecholesterol (R07492, EC 1.3.1.21). Catalysed by 7-dehydrocholesterol reductase: 109103437, 109103439.
24-Methylenecholesterol <=> Campesterol. 24-Methylenecholesterol + NADPH + H+ <=> Campesterol + NADP+ (R07493, EC 1.3.1.-). Catalysed by Delta24-sterol reductase: 109050207, 109056147.
OPC8-CoA <=> trans-2-Enoyl-OPC8-CoA. OPC8-CoA + FAD <=> trans-2-Enoyl-OPC8-CoA + FADH2 (R07888, EC 1.3.3.6). Catalysed by acyl-CoA oxidase: acox3 (109067717), acox1 (109073412).
3-Oxo-OPC8-CoA <=> OPC6-CoA. OPC6-CoA + Acetyl-CoA <=> CoA + 3-Oxo-OPC8-CoA (R07891, EC 2.3.1.16). Catalysed by acetyl-CoA acyltransferase 1: 109079266.
OPC6-CoA <=> trans-2-Enoyl-OPC6-CoA. OPC6-CoA + FAD <=> trans-2-Enoyl-OPC6-CoA + FADH2 (R07892, EC 1.3.3.6). Catalysed by acyl-CoA oxidase: acox3, acox1.
3-Oxo-OPC6-CoA <=> OPC4-CoA. OPC4-CoA + Acetyl-CoA <=> CoA + 3-Oxo-OPC6-CoA (R07895, EC 2.3.1.16). Catalysed by acetyl-CoA acyltransferase 1: 109079266.
OPC4-CoA <=> trans-2-Enoyl-OPC4-CoA. OPC4-CoA + FAD <=> trans-2-Enoyl-OPC4-CoA + FADH2 (R07896, EC 1.3.3.6). Catalysed by acyl-CoA oxidase: acox3, acox1.
3-Oxo-OPC4-CoA <=> (+)-7-Isojasmonic acid CoA. (+)-7-Isojasmonic acid CoA + Acetyl-CoA <=> CoA + 3-Oxo-OPC4-CoA (R07899, EC 2.3.1.16). Catalysed by acetyl-CoA acyltransferase 1: 109079266.
3-Methyl-2-oxobutanoic acid <=> L-Valine. L-Valine + 2-Oxoglutarate <=> 3-Methyl-2-oxobutanoic acid + L-Glutamate (R01214, EC 2.6.1.42). Catalysed by branched-chain amino acid aminotransferase: 109064392, 109066963, bcat1 (109072400), 109077450.
(S)-3-Methyl-2-oxopentanoic acid <=> L-Isoleucine. L-Isoleucine + 2-Oxoglutarate <=> (S)-3-Methyl-2-oxopentanoic acid + L-Glutamate (R02199, EC 2.6.1.42). Catalysed by branched-chain amino acid aminotransferase: 109064392, 109066963, bcat1, 109077450.
L-Glutamate <=> L-Glutamyl-tRNA(Glu). tRNA(Glu) + L-Glutamate + ATP <=> L-Glutamyl-tRNA(Glu) + Diphosphate + AMP (R05578, EC 6.1.1.17). Catalysed by glutamyl-tRNA synthetase: ears2 (109067868); bifunctional glutamyl/prolyl-tRNA synthetase: eprs1 (109063733), 109102693.
alpha-D-Sedoheptulopyranose 7-phosphate <=> 2-epi-5-epi-Valiolone. alpha-D-Sedoheptulopyranose 7-phosphate <=> 2-epi-5-epi-Valiolone + Orthophosphate (R10937, EC 4.2.3.152). Catalysed by 2-epi-5-epi-valiolone synthase: 109087602, 122145345.
Riboflavin <=> FMN. ATP + Riboflavin <=> ADP + FMN (R00549, EC 2.7.1.26). Catalysed by riboflavin kinase: 109053362, rfk (109085961).
FMN <=> FAD. ATP + FMN <=> Diphosphate + FAD (R00161, EC 2.7.7.2). Catalysed by FAD synthetase: 109072387, 109108455.
4-Hydroxybenzoate + all-trans-Polyprenyl diphosphate <=> 4-Hydroxy-3-polyprenylbenzoate. all-trans-Polyprenyl diphosphate + 4-Hydroxybenzoate <=> 4-Hydroxy-3-polyprenylbenzoate + Diphosphate (R05000, EC 2.5.1.39). Catalysed by 4-hydroxybenzoate polyprenyltransferase: coq2 (109110449).
2-Methoxy-6-all-trans-polyprenyl-1,4-benzoquinol <=> 5-Methoxy-2-methyl-3-(all-trans-polyprenyl)benzene-1,4-diol. S-Adenosyl-L-methionine + 2-Methoxy-6-all-trans-polyprenyl-1,4-benzoquinol <=> S-Adenosyl-L-homocysteine + 5-Methoxy-2-methyl-3-(all-trans-polyprenyl)benzene-1,4-diol (R09737, EC 2.1.1.201). Catalysed by 2-methoxy-6-polyprenyl-1,4-benzoquinol methylase: coq5 (122142499).
D-Fructose 6-phosphate <=> D-Mannose 6-phosphate. D-Mannose 6-phosphate <=> D-Fructose 6-phosphate (R00772, EC 5.3.1.8). Catalysed by mannose-6-phosphate isomerase: mpi (122142399).
D-Mannose 6-phosphate <=> D-Mannose 1-phosphate (R01818, EC 5.4.2.8). Catalysed by phosphomannomutase: 109052546, 109057254, 109074882, 109078422, pmm1 (109108375).
D-Mannose 1-phosphate <=> GDP-mannose. GTP + D-Mannose 1-phosphate <=> Diphosphate + GDP-mannose (R00885, EC 2.7.7.13). Catalysed by mannose-1-phosphate guanylyltransferase: 109060948, gmppb (109065924), 109073641, 109073642, 109092332, 109092333, gmppaa (109105251).
L-Methionine <=> S-Adenosyl-L-methionine. Orthophosphate + Diphosphate + S-Adenosyl-L-methionine <=> ATP + L-Methionine + H2O (R00177, EC 2.5.1.6). Catalysed by S-adenosylmethionine synthetase: mat2al (109046214), 109052063, 109052064, 109055017, mat2b (109059449), 109066125, 109111013, mat2ab (122137516), 122139400.
L-Tryptophan <=> Tryptamine. L-Tryptophan <=> Tryptamine + CO2 (R00685, EC 4.1.1.105, 4.1.1.28). Catalysed by aromatic-L-amino-acid/L-tryptophan decarboxylase: ddc (109066248), ddc (109071918).
Amylose <=> Starch (R02110, EC 2.4.1.18). Catalysed by 1,4-alpha-glucan branching enzyme: 109092657, 109104275.
L-Aspartate <=> beta-Alanine. L-Aspartate <=> beta-Alanine + CO2 (R00489, EC 4.1.1.11, 4.1.1.15). Catalysed by glutamate decarboxylase: 109048922, gad2 (109049605), gad1a (109054551), 109063962, gad1b (109066144), 109085111, 109094980; sulfinoalanine decarboxylase / aspartate 1-decarboxylase: csad (109046955), csad (109081366).
dTDP-glucose <=> dTDP-4-oxo-6-deoxy-D-glucose. dTDP-glucose <=> dTDP-4-oxo-6-deoxy-D-glucose + H2O (R06513, EC 4.2.1.46). Catalysed by dTDP-glucose 4,6-dehydratase: 109060016.
Phenylpyruvate <=> L-Phenylalanine. L-Phenylalanine + 2-Oxoglutarate <=> Phenylpyruvate + L-Glutamate (R00694, EC 2.6.1.1, 2.6.1.5). Catalysed by tyrosine aminotransferase: 109108761, tat (109110169); aspartate aminotransferase, cytoplasmic: 109060878, 109069838, got1 (109077416), got1l1 (109104602); aspartate aminotransferase, mitochondrial: 109094318, got2a (109110584), 122140433, 122145669.
24-Methylenecholesterol <=> 24-epi-Campesterol. 24-Methylenecholesterol + NADPH + H+ <=> 24-epi-Campesterol + NADP+ (R11096, EC 1.3.1.-). Catalysed by Delta24-sterol reductase: 109050207, 109056147.
trans,trans-Farnesyl diphosphate <=> ditrans,polycis-Polyprenyl diphosphate. trans,trans-Farnesyl diphosphate + n Isopentenyl diphosphate <=> ditrans,polycis-Polyprenyl diphosphate + n Diphosphate (R05556, EC 2.5.1.87). Catalysed by dehydrodolichyl diphosphate syntase complex subunit NUS1: 109065449, nus1 (109112841).
trans,trans-Farnesyl diphosphate <=> all-trans-Decaprenyl diphosphate. trans,trans-Farnesyl diphosphate + 7 Isopentenyl diphosphate <=> all-trans-Decaprenyl diphosphate + 7 Diphosphate (R09249, EC 2.5.1.91). Catalysed by decaprenyl-diphosphate synthase subunit 1: pdss1 (109084221), 109084223; decaprenyl-diphosphate synthase subunit 2: pdss2 (109100740).
trans,trans-Farnesyl diphosphate <=> S-Farnesyl protein. trans,trans-Farnesyl diphosphate + Protein-cysteine <=> S-Farnesyl protein + Diphosphate (R09844, EC 2.5.1.58). Catalysed by protein farnesyltransferase subunit beta: 109062179, 109082285; protein farnesyltransferase/geranylgeranyltransferase type-1 subunit alpha: fnta (109090484), 109090486.
S-Farnesyl protein <=> Protein C-terminal S-farnesyl-L-cysteine. S-Farnesyl protein + H2O <=> Protein C-terminal S-farnesyl-L-cysteine + Peptide (R09845, EC 3.4.24.84). Catalysed by STE24 endopeptidase: zmpste24 (109108482), zmpste24 (109108486); intramembrane prenyl-peptidase: 109092999, 109093995.
Protein C-terminal S-farnesyl-L-cysteine <=> Protein C-terminal S-farnesyl-L-cysteine methyl ester. S-Adenosyl-L-methionine + Protein C-terminal S-farnesyl-L-cysteine <=> S-Adenosyl-L-homocysteine + Protein C-terminal S-farnesyl-L-cysteine methyl ester (R04496, EC 2.1.1.100). Catalysed by protein-S-isoprenylcysteine O-methyltransferase: 109055075, 109090473.
Farnesylcysteine <=> 2-trans,6-trans-Farnesal. Farnesylcysteine + Oxygen + H2O <=> 2-trans,6-trans-Farnesal + L-Cysteine + Hydrogen peroxide (R09562, EC 1.8.3.5, 1.8.3.6). Catalysed by prenylcysteine oxidase / farnesylcysteine lyase: pcyox1 (109052058), 109052061.
Lanosterol <=> 4,4-Dimethyl-5alpha-cholesta-8,14,24-trien-3beta-ol. Lanosterol + 6 Reduced ferredoxin + 6 H+ + 3 Oxygen <=> 4,4-Dimethyl-5alpha-cholesta-8,14,24-trien-3beta-ol + Formate + 6 Oxidized ferredoxin + 4 H2O (R12323, EC 1.14.15.36). Catalysed by sterol 14alpha-demethylase: cyp51a1.
Zymosterol <=> 5alpha-Cholest-8-en-3beta-ol. Zymosterol + NADPH + H+ <=> 5alpha-Cholest-8-en-3beta-ol + NADP+ (R07498, EC 1.3.1.72). Catalysed by Delta24-sterol reductase: 109050207, 109056147.
Acyl-carrier protein + Malonyl-CoA <=> Malonyl-[acyl-carrier protein]. Malonyl-CoA + Acyl-carrier protein <=> CoA + Malonyl-[acyl-carrier protein] (R01626, EC 2.3.1.39). Catalysed by [acyl-carrier-protein] S-malonyltransferase: 109067669, mcat (109082494).
Acetyl-CoA + Oxaloacetate <=> Citrate. ATP + Citrate + CoA <=> ADP + Orthophosphate + Acetyl-CoA + Oxaloacetate (R00352, EC 2.3.3.8). Catalysed by ATP citrate (pro-S)-lyase: 109057370, aclyb (109087513), 109113530.
Acetyl-CoA <=> Malonyl-CoA. ATP + Acetyl-CoA + HCO3- <=> ADP + Orthophosphate + Malonyl-CoA (R00742, EC 6.4.1.2). Catalysed by acetyl-CoA carboxylase / biotin carboxylase 2: 109079488, acacb (109092869); acetyl-CoA carboxylase / biotin carboxylase 1: acaca (109081381), 109081411.
Acetaldehyde <=> Acetate. Acetaldehyde + NAD+ + H2O <=> Acetate + NADH + H+ (R00710, EC 1.2.1.3). Catalysed by aldehyde dehydrogenase (NAD+): aldh16a1 (109054904), 109054941, 109061803, 109074157, 109083225, 109083231, aldh3a1 (109103352), aldh3a2a (109103623); aldehyde dehydrogenase family 9 member A1: aldh9a1a.1 (109061928), aldh9a1b (109093818); aldehyde dehydrogenase family 7 member A1: aldh7a1 (109097311).
Acetate <=> Acetyl-CoA. ATP + Acetate + CoA <=> AMP + Diphosphate + Acetyl-CoA (R00235, EC 6.2.1.1). Catalysed by acetyl-CoA synthetase: 109046846, 109047057, 109053990, 109057466, acss1 (109081961).
Propanoyl-CoA + Acetyl-CoA <=> 2-Methylacetoacetyl-CoA. Propanoyl-CoA + Acetyl-CoA <=> CoA + 2-Methylacetoacetyl-CoA (R00927, EC 2.3.1.16). Catalysed by acetyl-CoA acyltransferase 2: acaa2; acetyl-CoA acyltransferase: 109113064, 109113070; acetyl-CoA acyltransferase 1: 109079266.
cis-beta-D-Glucosyl-2-hydroxycinnamate <=> cis-2-Hydroxycinnamate. cis-beta-D-Glucosyl-2-hydroxycinnamate + H2O <=> cis-2-Hydroxycinnamate + D-Glucose (R04998, EC 3.2.1.21). Catalysed by beta-glucosidase: 109055801.
Acetaldehyde <=> Acetate. Acetaldehyde + NADP+ + H2O <=> Acetate + NADPH + H+ (R00711, EC 1.2.1.5). Catalysed by aldehyde dehydrogenase (NAD(P)+): aldh3b1 (122136505).
Very-long-chain acyl-CoA + Malonyl-CoA <=> Very-long-chain 3-oxoacyl-CoA. Very-long-chain acyl-CoA + Malonyl-CoA <=> Very-long-chain 3-oxoacyl-CoA + CO2 + CoA (R10825, EC 2.3.1.199). Catalysed by elongation of very long chain fatty acids protein 6: 109057385, elovl6l (109058975), 109065952, zgc:92749 (109076131), elovl6 (109088274); elongation of very long chain fatty acids protein 2: 109048624, 109049010; elongation of very long chain fatty acids protein 5: elovl5 (109082410), 109102773; elongation of very long chain fatty acids protein 1: 109056897, 109081052, elovl1b (109098431), 109098432; elongation of very long chain fatty acids protein 4: 109056939, elovl4b (109057708), 109074280, 109078047, elovl8b (109083719), elovl4a (109098404), 109104065; elongation of very long chain fatty acids protein 7: 109079531, 109086663, 109107243.
Malonyl-CoA <=> Dodecanoyl-[acyl-carrier protein]. Malonyl-CoA + Acetyl-CoA <=> Dodecanoyl-[acyl-carrier protein] (R11671). Catalysed by [acyl-carrier-protein] S-malonyltransferase: 109067669, mcat.
4-Hydroxybenzoate + all-trans-Nonaprenyl diphosphate <=> 3-Nonaprenyl-4-hydroxybenzoate. all-trans-Nonaprenyl diphosphate + 4-Hydroxybenzoate <=> Diphosphate + 3-Nonaprenyl-4-hydroxybenzoate (R07273, EC 2.5.1.39). Catalysed by 4-hydroxybenzoate polyprenyltransferase: coq2.
(9Z,12Z,15Z)-Octadecatrienoic acid <=> Stearidonic acid. (9Z,12Z,15Z)-Octadecatrienoic acid + Reduced acceptor + Oxygen <=> Stearidonic acid + Acceptor + 2 H2O (R07861, EC 1.14.19.-). Catalysed by acyl-CoA 6-desaturase (Delta-6 desaturase): 109079315, 109089845, fads2 (109112895).
L-Aspartate <=> Oxaloacetate. L-Aspartate + 2-Oxoglutarate <=> Oxaloacetate + L-Glutamate (R00355, EC 2.6.1.1). Catalysed by aspartate aminotransferase, cytoplasmic: 109060878, 109069838, got1, got1l1; aspartate aminotransferase, mitochondrial: 109094318, got2a, 122140433, 122145669.
Pyruvate <=> Phosphoenolpyruvate. ATP + Pyruvate <=> ADP + Phosphoenolpyruvate (R00200, EC 2.7.1.40). Catalysed by pyruvate kinase: pkmb (109051250), 109051252, 109063739, pkma (109099223), 109106294.
Pyruvate <=> Acetyl-CoA. Pyruvate + CoA + NAD+ <=> Acetyl-CoA + CO2 + NADH + H+ (R00209, EC 1.2.1.104). Catalysed by pyruvate dehydrogenase E1 component subunit alpha: pdha1a (109062383), pdha1b (109090261), 122143707; pyruvate dehydrogenase E1 component subunit beta: pdhb (109054509), pdhb (109076924); dihydrolipoyl dehydrogenase: 109068193, dldh; pyruvate dehydrogenase E2 component (dihydrolipoyllysine-residue acetyltransferase): dlat (109079646), 109082732.
Oxaloacetate <=> Phosphoenolpyruvate. GTP + Oxaloacetate <=> GDP + Phosphoenolpyruvate + CO2 (R00431, EC 4.1.1.32). Catalysed by phosphoenolpyruvate carboxykinase (GTP): pck2 (109049698), pck1 (109063083), 109092108.
Oxaloacetate <=> Phosphoenolpyruvate. ITP + Oxaloacetate <=> IDP + Phosphoenolpyruvate + CO2 (R00726, EC 4.1.1.32). Catalysed by phosphoenolpyruvate carboxykinase (GTP): pck2, pck1, 109092108.
Sinapyl alcohol <=> Syringyl lignin (R03919, EC 1.11.1.7). Catalysed by peroxiredoxin 6: prdx6 (109049750), 109113845, 122147210.

The pathway described above: Biosynthesis of secondary metabolites - Cyprinus carpio (common carp)
KEGG pathway ccar01110
Class: Pathway map
